anteiso-branched-chain fatty acid biosynthesis in an organism or community that the file does not name
Subsystem of SRR22360836_bin.1 (ParkinsonLab/Chicken_microbiome), a genome-scale metabolic model of an organism or community that the file does not name. It holds 14 reactions and 2 genes.

1. Tetradecanoyl-[acyl-carrier protein]:malonyl-CoA C-acyltransferase(decarboxylating, oxoacyl- and enoyl-reducing and thioester-hydrolysing) (rxn05351_c0), EC 1.3.1.104, 1.3.1.10
   H+ + NADPH + (2E)-Tetradecenoyl-[acp] -> NADP + Myristoyl-ACP  (cytosol)
   Genes: k141_111116_3982_4719

2. Octanoyl-[acyl-carrier protein]:malonyl-CoA C-acyltransferase(decarboxylating, oxoacyl- and enoyl-reducing and thioester-hydrolysing) (rxn05352_c0), EC 1.3.1.10, 1.3.1.104, 1.3.1.39
   H+ + NADPH + (2E)-Octenoyl-[acp] -> NADP + Octanoyl-ACP  (cytosol)
   Genes: k141_111116_3982_4719

3. Butyryl-[acyl-carrier protein]:malonyl-CoA C-acyltransferase(decarboxylating, oxoacyl- and enoyl-reducing and thioester-hydrolysing) (rxn05353_c0), EC 1.3.1.104, 1.3.1.10
   H+ + NADPH + But-2-enoyl-[acyl-carrier protein] -> NADP + Butyryl-ACP  (cytosol)
   Genes: k141_111116_3982_4719

4. Hexadecanoyl-[acyl-carrier protein:malonyl-CoA C-acyltransferase(decarboxylating, oxoacyl- and enoyl-reducing and thioester-hydrolysing) (rxn05354_c0), EC 1.3.1.104, 1.3.1.10
   H+ + NADPH + (2E)-Hexadecenoyl-[acp] -> NADP + hexadecanoyl-acp  (cytosol)
   Genes: k141_111116_3982_4719

5. Dodecanoyl-[acyl-carrier protein]: malonyl-CoA C-acyltransferase(decarboxylating, oxoacyl- and enoyl-reducing and thioester-hydrolysing) (rxn05355_c0), EC 1.3.1.10, 1.3.1.104, 1.3.1.39
   H+ + NADPH + (2E)-Dodecenoyl-[acp] -> NADP + Dodecanoyl-ACP  (cytosol)
   Genes: k141_111116_3982_4719

6. Dodecanoyl-[acyl-carrier-protein] hydrolase (rxn06556_c0), EC 3.1.2.21
   H2O + Dodecanoyl-ACP -> H+ + ddca + ACP  (cytosol)
   Genes: k141_40284_16757_14547

7. Decanoyl-[acyl-carrier protein]:malonyl-CoA C-acyltransferase(decarboxylating, oxoacyl- and enoyl-reducing and thioester-hydrolysing) (rxn05356_c0), EC 1.3.1.104, 1.3.1.10
   H+ + NADPH + (2E)-Decenoyl-[acp] -> NADP + Decanoyl-ACP  (cytosol)
   Genes: k141_111116_3982_4719

8. Hexanoyl-[acyl-carrier protein]:oxoacyl- and enoyl-reducing and thioester-hydrolysing) (rxn05357_c0), EC 1.3.1.10, 1.3.1.104, 1.3.1.39
   H+ + NADPH + (2E)-Hexenoyl-[acp] -> NADP + Hexanoyl-ACP  (cytosol)
   Genes: k141_111116_3982_4719

9. Acyl-[acyl-carrier protein]:NADP+ oxidoreductase (A-specific) (rxn05995_c0), EC 1.3.1.10, 1.3.1.104, 1.3.1.39
   H+ + NADPH + trans-2,3-Dehydroacyl-[acyl-carrier protein] -> NADP + Acyl-[acyl-carrier protein]  (cytosol)
   Genes: k141_111116_3982_4719

10. enoyl-[acyl-carrier-protein] reductase (NADPH) (n-C12:1) (rxn08387_c0), EC 1.3.1.104, 1.3.1.10
   H+ + NADPH + trans-3-cis-5-dodecenoyl-[acyl-carrier protein] <-> NADP + cis-dodec-5-enoyl-[acyl-carrier protein]  (cytosol)
   Genes: k141_111116_3982_4719

11. enoyl-[acyl-carrier-protein] reductase (NADPH) (n-C14:1) (rxn08391_c0), EC 1.3.1.104, 1.3.1.10
   H+ + NADPH + trans-3-cis-7-myristoleoyl-[acyl-carrier protein] <-> NADP + Tetradecenoyl-ACP  (cytosol)
   Genes: k141_111116_3982_4719

12. trans hexadecenoyl-[acp] reductase (NADPH, B-specific) (rxn08393_c0), EC 1.3.1.10, 1.3.1.104, 1.3.1.39
   H+ + NADPH + (2E)-Hexadecenoyl-[acp] <-> NADP + Palmitoyl-ACP  (cytosol)
   Genes: k141_111116_3982_4719

13. enoyl-[acyl-carrier-protein] reductase (NADPH) (n-C16:1) (rxn08395_c0), EC 1.3.1.104, 1.3.1.10
   H+ + NADPH + trans-3-cis-9-palmitoleoyl-[acyl-carrier protein] <-> NADP + Hexadecenoyl-ACP  (cytosol)
   Genes: k141_111116_3982_4719

14. enoyl-[acyl-carrier-protein] reductase (NADPH) (n-C18:1) (rxn08399_c0), EC 1.3.1.104, 1.3.1.10
   H+ + NADPH + trans-3-cis-11-vacceoyl-[acyl-carrier protein] <-> NADP + Octadecenoyl-ACP  (cytosol)
   Genes: k141_111116_3982_4719

Genes: k141_111116_3982_4719, k141_40284_16757_14547